SRR9220652.asm1 (Gibbons-Lab/2021_microbiome_course_data): Sterol Biosynthesis
Organism: an organism or community that the file does not name
7 reactions and 4 genes.
The model file names no subsystems; reactions are grouped by the subsystem or pathway that their identifiers have in BiGG, VMH, KEGG or MetaCyc, so a group may be only a fragment of its pathway.

reaction | equation | compartment | EC | gene rule | PMID
Hydroxymethylglutaryl CoA reductase | Coenzyme A + R Mevalonate + 2 Nicotinamide adenine dinucleotide phosphate <-> 2 H+ + Hydroxymethylglutaryl CoA + 2 Nicotinamide adenine dinucleotide phosphate - reduced | cytosol | 1.1.1.34 | k141_61_120 | -
Mevalonate kinase  atp | ATP + R Mevalonate -> R 5 Phosphomevalonate + ADP + H+ | cytosol | 2.7.1.36 | k141_5_20 or k141_5_22 | -
Phosphomevalonate kinase | R 5 Phosphomevalonate + ATP -> R 5 Diphosphomevalonate + ADP | cytosol | 2.7.4.2 | k141_5_20 | -
Diphosphomevalonate decarboxylase | R 5 Diphosphomevalonate + ATP -> ADP + CO2 + Isopentenyl diphosphate + Phosphate | cytosol | 4.1.1.33 | k141_5_21 | -
Mevalonate kinase  ctp | CTP + R Mevalonate -> R 5 Phosphomevalonate + CDP + H+ | cytosol | 2.7.1.36 | k141_5_22 | -
Mevalonate kinase  gtp | GTP + R Mevalonate -> R 5 Phosphomevalonate + GDP + H+ | cytosol | 2.7.1.36 | k141_5_22 | -
Mevalonate kinase  utp | R Mevalonate + UTP -> R 5 Phosphomevalonate + H+ + UDP | cytosol | 2.7.1.36 | k141_5_22 | -